De Novo Triacylglycerol Biosynthesis TG(i-24:0/14:0/i-16:0) (SMP0042559, PW043463)

Organism: Homo sapiens
Category: Metabolite Pathway / Metabolic

Description
A triglyceride (TG, triacylglycerol, TAG, or triacylglyceride) is an ester derived from glycerol and three fatty acids. Triglycerides are the main constituents of body fat in humans and other animals, as well as vegetable fat. They are also present in the blood to enable the bidirectional transference of adipose fat and blood glucose from the liver, and are a major component of human skin oils. (Wikipedia) De novo biosynthesis of triglycerides is also known as the phosphatidic acid pathway, and it is mainly associated with the liver and adipose tissue. All membrane-localized enzymes are coloured dark green in the image. First, dihydroxyacetone phosphate (or glycerone phosphate) from glycolysis is used by the cytosolic enzyme glycerol-3-phosphate dehydrogenase [NAD(+)] to synthesize sn-glycerol 3-phosphate. Second, the mitochondrial outer membrane enzyme glycerol-3-phosphate acyltransferase esterifies an acyl-group to the sn-1 position of sn-glycerol 3-phosphate to form 1-acyl-sn-glycerol 3-phosphate (lysophosphatidic acid or LPA). The next three steps are localized to the endoplasmic reticulum membrane. The enzyme 1-acyl-sn-glycerol-3-phosphate acyltransferase converts LPA into phosphatidic acid (1,2-diacyl-sn-glycerol 3-phosphate) by esterifying an acyl-group to the sn-2 position of the glycerol backbone. Next, magnesium-dependent phosphatidate phosphatase catalyzes the conversion of phosphatidic acid into diacylglycerol. Last, the enzyme diacylglycerol O-acyltransferase synthesizes triacylglycerol from diacylglycerol and a fatty acyl-CoA.

Steps
1. NADH + Dihydroxyacetone phosphate + Hydrogen Ion => NAD + Glycerol 3-phosphate; enzyme: Glycerol-3-phosphate dehydrogenase [NAD(+)], cytoplasmic (GPD1)
2. Isotetracosanoyl-CoA + Glycerol 3-phosphate => Coenzyme A + LPA(i-24:0/0:0); enzyme: Glycerol-3-phosphate acyltransferase 1, mitochondrial (GPAM)
3. LPA(i-24:0/0:0) + Tetradecanoyl-CoA => Coenzyme A + PA(i-24:0/14:0); enzyme: 1-acyl-sn-glycerol-3-phosphate acyltransferase alpha (AGPAT1)
4. Water + PA(i-24:0/14:0) => Phosphate + DG(i-24:0/14:0/0:0); enzyme: Phosphatidate phosphatase LPIN1 (LPIN1)
5. Isohexadecanoyl-CoA + DG(i-24:0/14:0/0:0) => Coenzyme A + TG(i-24:0/14:0/i-16:0); enzyme: Diacylglycerol O-acyltransferase 1 (DGAT1)

Linked pathways
Glycolysis via Dihydroxyacetone phosphate

Proteins
Glycerol-3-phosphate acyltransferase 1, mitochondrial (GPAM, Q9HCL2); Glycerol-3-phosphate dehydrogenase [NAD(+)], cytoplasmic (GPD1, P21695); 1-acyl-sn-glycerol-3-phosphate acyltransferase alpha (AGPAT1, Q99943); Diacylglycerol O-acyltransferase 1 (DGAT1, O75907); Phosphatidate phosphatase LPIN1 (LPIN1, Q14693)

Metabolites
Coenzyme A; DG(i-24:0/14:0/0:0); Dihydroxyacetone phosphate; Glycerol 3-phosphate; Hydrogen Ion; Isohexadecanoyl-CoA; Isotetracosanoyl-CoA; LPA(i-24:0/0:0); NAD; NADH; PA(i-24:0/14:0); Phosphate; TG(i-24:0/14:0/i-16:0); Tetradecanoyl-CoA; Water

References
PMID 18238778, PMID 21873652, PMID 16214399, PMID 8944226, PMID 24549054, PMID 7772607, PMID 14702039, PMID 17974005